One subsystem of Gut microbiome atlas model msp_0469c, a genome-scale metabolic model of Bifidobacterium scardovii (metagenomic species pangenome msp_0469c): 35 reactions.
The model file names no subsystems; reactions are grouped by the subsystem or pathway that their identifiers have in BiGG, VMH, KEGG or MetaCyc, so a group may be only a fragment of its pathway.

reaction | equation | compartment | EC | gene rule | PMID
Acetyl-CoA:carbon-dioxide ligase (ADP-forming) | ATP + Acetyl-CoA + H2CO3 ⇌ ADP + Phosphate + H+ + Malonyl-CoA | cytosol | 6.4.1.2 | - | -
malonyl-ACP:[acyl-carrier-protein] transferase | Malonyl-CoA + ACP ⇌ CoA + Malonyl-acyl-carrierprotein- | cytosol | 2.3.1.0, 2.3.1.39, 2.3.1.85, 2.3.1.86 | - | -
Octanoyl-[acyl-carrier protein]:malonyl-[acyl-carrier-protein] | H+ + Octanoyl-ACP + Malonyl-acyl-carrierprotein- → CO2 + 3-oxodecanoyl-acp + ACP | cytosol | 2.3.1.41, 2.3.1.85, 2.3.1.86, 2.3.1.179, 2.3.1.180 | - | -
(3R)-3-Hydroxydecanoyl-[acyl-carrier-protein]:NADP+ oxidoreductase | NADPH + H+ + 3-oxodecanoyl-acp → NADP + (R)-3-Hydroxydecanoyl-[acyl-carrier protein] | cytosol | 1.1.1.100, 2.3.1.85, 2.3.1.86 | - | -
(3R)-3-Hydroxybutanoyl-[acyl-carrier-protein] hydro-lyase | (R)-3-Hydroxydecanoyl-[acyl-carrier protein] ⇌ H2O + (2E)-Decenoyl-[acp] | cytosol | 2.3.1.85, 2.3.1.86, 4.2.1.58, 4.2.1.60, 4.2.1.61 | - | -
Decanoyl-[acyl-carrier protein]:malonyl-CoA | NADH + H+ + (2E)-Decenoyl-[acp] → NAD + Decanoyl-ACP | cytosol | 1.3.1.9, 2.3.1.86 | - | -
Decanoyl-[acyl-carrier protein]:malonyl-[acyl-carrier-protein] | H+ + Decanoyl-ACP + Malonyl-acyl-carrierprotein- → CO2 + 3-oxododecanoyl-acp + ACP | cytosol | 2.3.1.41, 2.3.1.85, 2.3.1.86, 2.3.1.179, 2.3.1.180 | - | -
(3R)-3-Hydroxydodecanoyl-[acyl-carrier-protein]:NADP+ oxidoreductase | NADPH + H+ + 3-oxododecanoyl-acp → NADP + D-3-Hydroxydodecanoyl-[acp] | cytosol | 1.1.1.100, 2.3.1.85, 2.3.1.86 | - | -
(3R)-3-Hydroxybutanoyl-[acyl-carrier-protein] hydro-lyase | D-3-Hydroxydodecanoyl-[acp] ⇌ H2O + (2E)-Dodecenoyl-[acp] | cytosol | 2.3.1.85, 2.3.1.86, 4.2.1.58, 4.2.1.60, 4.2.1.61 | - | -
Dodecanoyl-[acyl-carrier protein]:malonyl-CoA | NADH + H+ + (2E)-Dodecenoyl-[acp] → NAD + Dodecanoyl-ACP | cytosol | 1.3.1.9, 2.3.1.86 | - | -
dodecanoyl-[acyl-carrier-protein]:malonyl-[acyl-carrier-protein] | H+ + Dodecanoyl-ACP + Malonyl-acyl-carrierprotein- → CO2 + 3-oxotetradecanoyl-acp + ACP | cytosol | 2.3.1.41, 2.3.1.85, 2.3.1.86, 2.3.1.179, 2.3.1.180 | - | -
(3R)-3-Hydroxytetradecanoyl-[acyl-carrier-protein]:NADP+ | NADPH + H+ + 3-oxotetradecanoyl-acp → NADP + HMA | cytosol | 1.1.1.100, 2.3.1.85, 2.3.1.86 | - | -
(3R)-3-Hydroxypalmitoyl-[acyl-carrier-protein] hydro-lyase | HMA ⇌ H2O + (2E)-Tetradecenoyl-[acp] | cytosol | 2.3.1.85, 2.3.1.86, 4.2.1.61 | - | -
Tetradecanoyl-[acyl-carrier protein]:malonyl-CoA | NADH + H+ + (2E)-Tetradecenoyl-[acp] → NAD + Myristoyl-ACP | cytosol | 1.3.1.9, 2.3.1.86 | - | -
Tetradecanoyl-[acyl-carrier protein]:malonyl-[acyl-carrier-protein] | H+ + Myristoyl-ACP + Malonyl-acyl-carrierprotein- → CO2 + 3-oxohexadecanoyl-acp + ACP | cytosol | 2.3.1.41, 2.3.1.85, 2.3.1.86, 2.3.1.179, 2.3.1.180 | - | -
(3R)-3-Hydroxypalmitoyl-[acyl-carrier-protein]:NADP+ oxidoreductase | NADPH + H+ + 3-oxohexadecanoyl-acp → NADP + R-3-hydroxypalmitoyl-acyl-carrierprotein- | cytosol | 1.1.1.100, 2.3.1.85, 2.3.1.86 | - | -
(3R)-3-Hydroxypalmitoyl-[acyl-carrier-protein] hydro-lyase | R-3-hydroxypalmitoyl-acyl-carrierprotein- ⇌ H2O + (2E)-Hexadecenoyl-[acp] | cytosol | 2.3.1.85, 2.3.1.86, 4.2.1.61 | - | -
Hexadecanoyl-[acyl-carrier protein]:malonyl-CoA | NADH + H+ + (2E)-Hexadecenoyl-[acp] → NAD + hexadecanoyl-acp | cytosol | 1.3.1.9, 2.3.1.86 | - | -
acetyl-CoA:[acyl-carrier-protein] S-acetyltransferase | Acetyl-CoA + ACP ⇌ CoA + Acetyl-ACP | cytosol | 2.3.1.179, 2.3.1.180, 2.3.1.38, 2.3.1.41, 2.3.1.85, 2.3.1.86 | - | -
Acyl-[acyl-carrier-protein]:malonyl-[acyl-carrier-protein] | H+ + Malonyl-acyl-carrierprotein- + Acetyl-ACP → CO2 + Acetoacetyl-ACP + ACP | cytosol | 2.3.1.41, 2.3.1.85, 2.3.1.86, 2.3.1.179, 2.3.1.180 | - | -
(3R)-3-Hydroxybutanoyl-[acyl-carrier protein]:NADP+ oxidoreductase | NADP + (R)-3-Hydroxybutanoyl-[acyl-carrier protein] ⇌ NADPH + H+ + Acetoacetyl-ACP | cytosol | 1.1.1.100, 2.3.1.85, 2.3.1.86 | - | -
butyryl-[acyl-carrier protein]:malonyl-[acyl-carrier-protein] | H+ + Butyryl-ACP + Malonyl-acyl-carrierprotein- → CO2 + 3-Oxohexanoyl-[acp] + ACP | cytosol | 2.3.1.41, 2.3.1.85, 2.3.1.86, 2.3.1.179, 2.3.1.180 | - | -
(3R)-3-Hydroxyhexanoyl-[acyl-carrier-protein]:NADP+ oxidoreductase | NADPH + H+ + 3-Oxohexanoyl-[acp] → NADP + D-3-Hydroxyhexanoyl-[acp] | cytosol | 1.1.1.100, 2.3.1.85, 2.3.1.86 | - | -
(3R)-3-Hydroxybutanoyl-[acyl-carrier-protein] hydro-lyase | D-3-Hydroxyhexanoyl-[acp] ⇌ H2O + (2E)-Hexenoyl-[acp] | cytosol | 2.3.1.85, 2.3.1.86, 4.2.1.58 | - | -
Hexanoyl-[acyl-carrier protein]:malonyl-CoA | NADH + H+ + (2E)-Hexenoyl-[acp] → NAD + Hexanoyl-ACP | cytosol | 1.3.1.9, 2.3.1.86 | - | -
hexanoyl-[acyl-carrier protein]:malonyl-[acyl-carrier-protein] | H+ + Hexanoyl-ACP + Malonyl-acyl-carrierprotein- → CO2 + 3-oxooctanoyl-acp + ACP | cytosol | 2.3.1.41, 2.3.1.85, 2.3.1.86, 2.3.1.179, 2.3.1.180 | - | -
(3R)-3-Hydroxyoctanoyl-[acyl-carrier-protein]:NADP+ oxidoreductase | NADPH + H+ + 3-oxooctanoyl-acp → NADP + (R)-3-Hydroxyoctanoyl-[acyl-carrier protein] | cytosol | 1.1.1.100, 2.3.1.85, 2.3.1.86 | - | -
(3R)-3-Hydroxybutanoyl-[acyl-carrier-protein] hydro-lyase | (R)-3-Hydroxyoctanoyl-[acyl-carrier protein] ⇌ H2O + (2E)-Octenoyl-[acp] | cytosol | 2.3.1.85, 2.3.1.86, 4.2.1.58, 4.2.1.59, 4.2.1.61 | - | -
Octanoyl-[acyl-carrier protein]:malonyl-CoA | NADH + H+ + (2E)-Octenoyl-[acp] → NAD + Octanoyl-ACP | cytosol | 1.3.1.9, 2.3.1.86 | - | -
Palmitate:CoA ligase (AMP-forming) | ATP + CoA + H+ + Palmitate → PPi + AMP + Palmitoyl-CoA | cytosol | 6.2.1.3 | - | -
(3R)-3-Hydroxybutanoyl-[acyl-carrier-protein] hydro-lyase | (R)-3-Hydroxybutanoyl-[acyl-carrier protein] ⇌ H2O + But-2-enoyl-[acyl-carrier protein] | cytosol | 4.2.1.58 | - | -
Butyryl-[acyl-carrier protein]:malonyl-CoA | NADH + H+ + But-2-enoyl-[acyl-carrier protein] → NAD + Butyryl-ACP | cytosol | 1.3.1.9, 2.3.1.86 | - | -
3oxoacyl-acp reductase (c18:0) | NADPH + H+ + 3-Oxostearoyl-[acp] → NADP + 3-Hydroxystearoyl-[acp] | cytosol | 1.1.1.100 | - | -
3hydroxyacyl-acp dehydratase (c18:0) | H2O + (2E)-Octadecenoyl-[acp] → 3-Hydroxystearoyl-[acp] | cytosol | 4.2.1.- | - | -
rxn07579 | NADH + H+ + (2E)-Octadecenoyl-[acp] → NAD + Stearoyl-[acyl-carrier protein] | cytosol | 1.3.1.- | - | -

Subsystem: Fatty acid biosynthesis